1354.41 (emmamglass/PATHGENN): Valine, leucine and isoleucine biosynthesis
Organism: Enterococcus hirae
4 reactions and 4 genes.
The model file names no subsystems; reactions are grouped by the subsystem or pathway that their identifiers have in BiGG, VMH, KEGG or MetaCyc, so a group may be only a fragment of its pathway.
Gene identifiers with a prefix, such as edu:LIU_10200, appear to be sequence matches in KEGG and can belong to other species.

- Pyruvate + H+ + 2-Oxobutyrate ⇌ CO2 + 2-Aceto-2-hydroxybutanoate in the cytosol. Acetolactate Synthase (EC 2.2.1.6), encoded by edu:LIU_10200.
- 2 Pyruvate + H+ → CO2 + (2S)-2-hydroxy-2-methyl-3-oxobutanoate in the cytosol. (S)-2-acetolactate pyruvate-lyase (carboxylating) (EC 2.2.1.6, 4.1.3.18), encoded by edu:LIU_10200.
- Pyruvate + L-Valine ⇌ L-Alanine + 3-Methyl-2-oxobutanoate in the cytosol. Valine--Pyruvate Aminotransferase (EC 2.6.1.66), encoded by ehr:EHR_13125.
- 3-Methyl-2-oxobutanoate + H2O + Acetyl-CoA → 2-Isopropylmalate + CoA + H+ in the cytosol. 2-Isopropylmalate Synthase (EC 2.3.3.13, 4.1.3.12), encoded by acel:acsn021_37080 or rim:ROI_02210.